KBase model GCF_000023225.1: Phenylalanine metabolism
Organism: Desulfomicrobium baculatum DSM 4028
3 reactions and 6 genes.
The model file names no subsystems; reactions are grouped by the subsystem or pathway that their identifiers have in BiGG, VMH, KEGG or MetaCyc, so a group may be only a fragment of its pathway.

1. 2-phenylacetamide amidohydrolase, EC 3.5.1.4
   H2O + H+ + 2-Phenylacetamide <=> NH3 + PACT  (cytosol)
   Genes: DBAC_RS03625

2. acetaldehyde:NAD+ oxidoreductase (CoA-acetylating), EC 1.2.1.10
   NAD + CoA + Acetaldehyde <=> NADH + Acetyl-CoA + H+  (cytosol)
   Genes: DBAC_RS13625 and DBAC_RS16620 and DBAC_RS16625

3. L-Phenylalanine:2-oxoglutarate aminotransferase, EC 2.6.1.1, 2.6.1.5, 2.6.1.57
   2-Oxoglutarate + L-Phenylalanine <=> L-Glutamate + Phenylpyruvate  (cytosol)
   Genes: DBAC_RS16510 or DBAC_RS02625

Genes: DBAC_RS03625, DBAC_RS13625, DBAC_RS16620, DBAC_RS16625, DBAC_RS16510, DBAC_RS02625